Cardiolipin Biosynthesis CL(10:0/14:1(11Z)/18:1(11Z)/18:1(9Z)) (PW004392)

Organism: Saccharomyces cerevisiae S288C
Source: YMDB

Proteins:
Probable 1-acyl-sn-glycerol-3-phosphate acyltransferase (SLC1, YDL052C, P33333); Glycerol-3-phosphate O-acyltransferase 1 (GPT1, YBL011W, P32784); Glycerol-3-phosphate O-acyltransferase 2 (GPT2, YKR067W, P36148); Lysophospholipid acyltransferase (ALE1, YOR175C, Q08548); CDP-diacylglycerol--glycerol-3-phosphate 3-phosphatidyltransferase (PGS1, YCL004W, P25578); Phosphatidate cytidylyltransferase (CDS1, YBR029C, P38221); Cardiolipin synthase (CRD1, YDL142C, Q07560); Lipase 5 (TGL5, YOR081C, Q12043); Lipase 4 (TGL4, YKR089C, P36165); Phosphatidylglycerophosphatase GEP4, mitochondrial (GEP4, YHR100C, P38812); Taz1p (N1NWI7); Cld1p (N1P9W4); Mitochondrial distribution and morphology protein 35 (MDM35, YKL053C-A, O60200); Mitochondrial distribution and morphology protein 10 (MDM10, YAL010C, P18409); Maintenance of mitochondrial morphology protein 1 (MMM1, YLL006W, P41800); Mitochondrial distribution and morphology protein 34 (MDM34, YGL219C, P53083); Phosphatidate cytidylyltransferase, mitochondrial (TAM41, YGR046W, P53230); Protein UPS1, mitochondrial (UPS1, YLR193C, Q05776); Lysophosphatidic acid:oleoyl-CoA acyltransferase 1 (LOA1, YPR139C, Q06508); Mitochondrial distribution and morphology protein 12 (MDM12, YOL009C, Q92328)

Metabolites:
Coenzyme A; Glycerol 3-phosphate; Pyrophosphate; LPA(16:0/0:0); Cytidine triphosphate; Palmityl-CoA; Dihydroxyacetone phosphate; Cytidine monophosphate; NADPH; NADP; hexadec-2-enoyl-CoA; palmitoyl-CoA; hydron; water; phosphate; PA(16:0/16:1(9Z)); CL(10:0/14:1(11Z)/18:1(11Z)/18:1(9Z)); 1-MLCL(0:0/16:0/16:0/16:0); 2-MLCL(16:0/16:0/16:0/0:0); CDP-DG(10:0/14:1(11Z)); CDP-DG(18:1(11Z)/18:1(9Z)); PA(10:0/14:1(11Z)); PGP(16:0/16:0); PG(16:0/16:0); Glycerone phosphate

Reactions of these enzymes among the pathway's metabolites:
1. PA(10:0/14:1(11Z)) + Hydrogen Ion + Cytidine triphosphate => Pyrophosphate + CDP-DG(10:0/14:1(11Z)); enzyme: Phosphatidate cytidylyltransferase (CDS1), Phosphatidate cytidylyltransferase, mitochondrial (TAM41)
2. CDP-DG(10:0/14:1(11Z)) + Glycerol 3-phosphate => PGP(16:0/16:0) + Hydrogen Ion + Cytidine monophosphate; enzyme: CDP-diacylglycerol--glycerol-3-phosphate 3-phosphatidyltransferase (PGS1)
3. PGP(16:0/16:0) + water => phosphate + PG(16:0/16:0); enzyme: Phosphatidylglycerophosphatase GEP4, mitochondrial (GEP4)
4. PG(16:0/16:0) + CDP-DG(18:1(11Z)/18:1(9Z)) => Cytidine monophosphate + Hydrogen Ion + CL(10:0/14:1(11Z)/18:1(11Z)/18:1(9Z)); enzyme: Cardiolipin synthase (CRD1)
5. CL(10:0/14:1(11Z)/18:1(11Z)/18:1(9Z)) => 1-MLCL(0:0/16:0/16:0/16:0); enzyme: Cld1p (N1P9W4)
6. 2-MLCL(16:0/16:0/16:0/0:0) => CL(10:0/14:1(11Z)/18:1(11Z)/18:1(9Z)); enzyme: Taz1p (N1NWI7)